phytol degradation in an organism or community that the file does not name
Subsystem of Mada106 (Talon-Jost/SynCom), a genome-scale metabolic model of an organism or community that the file does not name. It holds 79 reactions and 22 genes.

- H2O + NADP + 2,5-Dioxopentanoate <=> 2 H+ + 2-Oxoglutarate + NADPH in the cytosol. 2,5-dioxopentanoate:NADP+ 5-oxidoreductase (EC 1.2.1.26), encoded by gnl_DSMZ_unitig_0_quiver_consensus_1021411_1022826 or gnl_DSMZ_unitig_0_quiver_consensus_1032980_1034398 or gnl_DSMZ_unitig_0_quiver_consensus_1567961_1566486 or gnl_DSMZ_unitig_0_quiver_consensus_2459018_2457528 or gnl_DSMZ_unitig_0_quiver_consensus_2879809_2881311 or gnl_DSMZ_unitig_0_quiver_consensus_3071914_3070475 or gnl_DSMZ_unitig_0_quiver_consensus_3193510_3192083.
- NAD + Ethanol <=> H+ + NADH + Acetaldehyde in the cytosol. Ethanol:NAD+ oxidoreductase (EC 1.1.1.1), encoded by gnl_DSMZ_unitig_0_quiver_consensus_2879521_2878382.
- H2O + NAD + Acetaldehyde => 2 H+ + NADH + Acetate in the cytosol. Acetaldehyde:NAD+ oxidoreductase (EC 1.2.1.5), encoded by gnl_DSMZ_unitig_0_quiver_consensus_1021363_1022832 or gnl_DSMZ_unitig_0_quiver_consensus_1032980_1034398 or gnl_DSMZ_unitig_0_quiver_consensus_1567961_1566486 or gnl_DSMZ_unitig_0_quiver_consensus_2459042_2457567 or gnl_DSMZ_unitig_0_quiver_consensus_2879809_2881311 or gnl_DSMZ_unitig_0_quiver_consensus_3071914_3070475.
- 2 H+ + NADH + beta-Alanine <=> H2O + NAD + 3-Aminopropanal in the cytosol. 3-aminopropanal:NAD+ oxidoreductase (EC 1.2.1.19, 1.5.1.35), encoded by gnl_DSMZ_unitig_0_quiver_consensus_1021417_1022817 or gnl_DSMZ_unitig_0_quiver_consensus_1032980_1034398 or gnl_DSMZ_unitig_0_quiver_consensus_1567961_1566486 or gnl_DSMZ_unitig_0_quiver_consensus_2459042_2457567 or gnl_DSMZ_unitig_0_quiver_consensus_2879809_2881311 or gnl_DSMZ_unitig_0_quiver_consensus_3071914_3070475.
- NAD + Glycerol <=> H+ + NADH + D-Glyceraldehyde in the cytosol. Glycerol:NAD+ oxidoreductase (EC 1.1.1.21, 1.1.1.139), encoded by gnl_DSMZ_unitig_0_quiver_consensus_2879521_2878382 or gnl_DSMZ_unitig_0_quiver_consensus_3015558_3014731 or gnl_DSMZ_unitig_0_quiver_consensus_3145534_3146394.
- H2O + NAD + D-Glyceraldehyde => 2 H+ + NADH + Glycerate in the cytosol. D-Glyceraldehyde:NAD+ oxidoreductase (EC 1.2.1.3, 1.1.1.70), encoded by gnl_DSMZ_unitig_0_quiver_consensus_1021411_1022826 or gnl_DSMZ_unitig_0_quiver_consensus_1032980_1034398 or gnl_DSMZ_unitig_0_quiver_consensus_1567961_1566486 or gnl_DSMZ_unitig_0_quiver_consensus_2879809_2881311 or gnl_DSMZ_unitig_0_quiver_consensus_3071914_3070475.
- ATP + CoA + Butyrate => PPi + H+ + AMP + Butyryl-CoA in the cytosol. Butanoate:CoA ligase (AMP-forming) (EC 6.2.1.3), encoded by gnl_DSMZ_unitig_0_quiver_consensus_1199479_1197977 or gnl_DSMZ_unitig_0_quiver_consensus_1282971_1281625 or gnl_DSMZ_unitig_0_quiver_consensus_502272_503708 or gnl_DSMZ_unitig_0_quiver_consensus_905766_904294.
- H+ + NADPH + (2E)-Hexadecenoyl-CoA => NADP + Palmitoyl-CoA in the cytosol. hexadecanoyl-CoA:NADP+ trans-2-oxidoreductase (EC 1.3.1.8), encoded by gnl_DSMZ_unitig_0_quiver_consensus_2304169_2303027.
- ATP + CoA + Palmitate => PPi + H+ + AMP + Palmitoyl-CoA in the cytosol. Palmitate:CoA ligase (AMP-forming) (EC 6.2.1.3), encoded by gnl_DSMZ_unitig_0_quiver_consensus_1199479_1197977 or gnl_DSMZ_unitig_0_quiver_consensus_1282971_1281625 or gnl_DSMZ_unitig_0_quiver_consensus_502272_503708 or gnl_DSMZ_unitig_0_quiver_consensus_905766_904294.
- H2O + NADP + 4-Aminobutanal => 2 H+ + NADPH + GABA in the cytosol. 4-Aminobutyraldehyde:NAD+ oxidoreductase (EC 1.2.1.3, 1.1.1.70), encoded by gnl_DSMZ_unitig_0_quiver_consensus_1021411_1022826 or gnl_DSMZ_unitig_0_quiver_consensus_1032980_1034398 or gnl_DSMZ_unitig_0_quiver_consensus_1567961_1566486 or gnl_DSMZ_unitig_0_quiver_consensus_2879809_2881311 or gnl_DSMZ_unitig_0_quiver_consensus_3071914_3070475.
- NAD + Retinol <=> H+ + NADH + Retinal in the cytosol. Retinol:NAD+ oxidoreductase (EC 1.1.1.105), encoded by gnl_DSMZ_unitig_0_quiver_consensus_251566_252099 or gnl_DSMZ_unitig_0_quiver_consensus_2879521_2878382.
- H+ + NADH + Propanal <=> NAD + Optal in the cytosol. Propane-1,3-diol:NAD+ 1-oxidoreductase (EC 1.1.1.202), encoded by gnl_DSMZ_unitig_0_quiver_consensus_2871294_2872535 or gnl_DSMZ_unitig_0_quiver_consensus_2879521_2878382.
- H2O + NAD + 4-Aminobutanal => 2 H+ + NADH + GABA in the cytosol. 4-aminobutanal:NAD+ 1-oxidoreductase (EC 1.2.1.19, 1.5.1.35), encoded by gnl_DSMZ_unitig_0_quiver_consensus_1021417_1022817 or gnl_DSMZ_unitig_0_quiver_consensus_1032980_1034398 or gnl_DSMZ_unitig_0_quiver_consensus_1567961_1566486 or gnl_DSMZ_unitig_0_quiver_consensus_2879809_2881311 or gnl_DSMZ_unitig_0_quiver_consensus_3071914_3070475.
- NAD + 2-phenylethanol <=> H+ + NADH + alpha-Tolualdehyde in the cytosol. Phenylethylalcohol:NAD+ oxidoreductase (EC 1.1.1.1), encoded by gnl_DSMZ_unitig_0_quiver_consensus_2879521_2878382.
- H2O + NAD + Indoleacetaldehyde <=> 2 H+ + NADH + Indoleacetate in the cytosol. Indole-3-acetaldehyde:NAD+ oxidoreductase (EC 1.2.1.3, 1.1.1.70), encoded by gnl_DSMZ_unitig_0_quiver_consensus_1021411_1022826 or gnl_DSMZ_unitig_0_quiver_consensus_1032980_1034398 or gnl_DSMZ_unitig_0_quiver_consensus_1567961_1566486 or gnl_DSMZ_unitig_0_quiver_consensus_2879809_2881311 or gnl_DSMZ_unitig_0_quiver_consensus_3071914_3070475.
- H2O + NAD + 2-Propyn-1-al <=> 2 H+ + NADH + Propynoate in the cytosol. 2-Propyn-1-al:NAD+ oxidoreductase (EC 1.2.1.3, 1.1.1.70), encoded by gnl_DSMZ_unitig_0_quiver_consensus_1021411_1022826 or gnl_DSMZ_unitig_0_quiver_consensus_1032980_1034398 or gnl_DSMZ_unitig_0_quiver_consensus_1567961_1566486 or gnl_DSMZ_unitig_0_quiver_consensus_2879809_2881311 or gnl_DSMZ_unitig_0_quiver_consensus_3071914_3070475.
- 2 H2O + NAD + Glucurone => 3 H+ + NADH + D-Glucarate in the cytosol. D-Glucuronolactone:NAD+ oxidoreductase (EC 1.2.1.3, 1.1.1.70), encoded by gnl_DSMZ_unitig_0_quiver_consensus_1021411_1022826 or gnl_DSMZ_unitig_0_quiver_consensus_1032980_1034398 or gnl_DSMZ_unitig_0_quiver_consensus_1567961_1566486 or gnl_DSMZ_unitig_0_quiver_consensus_2879809_2881311 or gnl_DSMZ_unitig_0_quiver_consensus_3071914_3070475.
- H2O + NAD + 4-Trimethylammoniobutanal <=> 2 H+ + NADH + gamma-butyrobetaine in the cytosol. 4-Trimethylammoniobutanal:NAD+ 1-oxidoreductase (EC 1.2.1.47), encoded by gnl_DSMZ_unitig_0_quiver_consensus_1021411_1022826 or gnl_DSMZ_unitig_0_quiver_consensus_1032977_1034404 or gnl_DSMZ_unitig_0_quiver_consensus_1567967_1566525 or gnl_DSMZ_unitig_0_quiver_consensus_2459018_2457528 or gnl_DSMZ_unitig_0_quiver_consensus_2879809_2881311 or gnl_DSMZ_unitig_0_quiver_consensus_3071914_3070475 or gnl_DSMZ_unitig_0_quiver_consensus_3193510_3192083.
- H2O + NAD + Protocatechuatealdehyde <=> 2 H+ + NADH + Homoprotocatechuate in the cytosol. 3,4-Dihydroxyphenylacetaldehyde:NAD+ oxidoreductase (EC 1.2.1.29), encoded by gnl_DSMZ_unitig_0_quiver_consensus_1021363_1022832 or gnl_DSMZ_unitig_0_quiver_consensus_1032980_1034398 or gnl_DSMZ_unitig_0_quiver_consensus_1567961_1566486 or gnl_DSMZ_unitig_0_quiver_consensus_2459042_2457567 or gnl_DSMZ_unitig_0_quiver_consensus_2879809_2881311 or gnl_DSMZ_unitig_0_quiver_consensus_3071914_3070475.
- H+ + NADPH + (2E)-Octenoyl-CoA => NADP + Octanoyl-CoA in the cytosol. trans-Oct-2-enoyl-CoA reductase (EC 1.3.1.8), encoded by gnl_DSMZ_unitig_0_quiver_consensus_2304169_2303027.
- H+ + NADPH + (2E)-Dodecenoyl-CoA => NADP + Lauroyl-CoA in the cytosol. trans-Dodec-2-enoyl-CoA reductase (EC 1.3.1.8), encoded by gnl_DSMZ_unitig_0_quiver_consensus_2304169_2303027.
- H2O + NAD + 3-Oxo-2-methylpropanoate <=> 2 H+ + NADH + Methylmalonate in the cytosol. (S)-Methylmalonate semialdehyde:NAD+ oxidoreductase (EC 1.2.1.3, 1.1.1.70), encoded by gnl_DSMZ_unitig_0_quiver_consensus_1021411_1022826 or gnl_DSMZ_unitig_0_quiver_consensus_1032980_1034398 or gnl_DSMZ_unitig_0_quiver_consensus_1567961_1566486 or gnl_DSMZ_unitig_0_quiver_consensus_2879809_2881311 or gnl_DSMZ_unitig_0_quiver_consensus_3071914_3070475.
- H+ + NADPH + (2E)-Tetradecenoyl-CoA => NADP + Myristoyl-CoA in the cytosol. trans-Tetradec-2-enoyl-CoA reductase (EC 1.3.1.8), encoded by gnl_DSMZ_unitig_0_quiver_consensus_2304169_2303027.
- H2O + NAD + Imidazole acetaldehyde <=> 2 H+ + NADH + 4-Imidazoleacetate in the cytosol. Imidazole acetaldehyde:NAD+ oxidoreductase (EC 1.2.1.3, 1.1.1.70), encoded by gnl_DSMZ_unitig_0_quiver_consensus_1021411_1022826 or gnl_DSMZ_unitig_0_quiver_consensus_1032980_1034398 or gnl_DSMZ_unitig_0_quiver_consensus_1567961_1566486 or gnl_DSMZ_unitig_0_quiver_consensus_2879809_2881311 or gnl_DSMZ_unitig_0_quiver_consensus_3071914_3070475.
- NAD + Tyrosol <=> H+ + NADH + 4-Hydroxyphenylacetaldehyde in the cytosol. 4-Hydroxyphenylethanol:NAD+ oxidoreductase (EC 1.1.1.1), encoded by gnl_DSMZ_unitig_0_quiver_consensus_2879521_2878382.
- H+ + NADPH + (2E)-Decenoyl-CoA => NADP + Decanoyl-CoA in the cytosol. trans-Dec-2-enoyl-CoA reductase (EC 1.3.1.8), encoded by gnl_DSMZ_unitig_0_quiver_consensus_2304169_2303027.
- NAD + 5beta-Cholestane-3alpha,7alpha,26-triol <=> H+ + NADH + 3alpha,7alpha-Dihydroxy-5beta-cholestan-26-al in the cytosol. rxn03282 (EC 1.1.1.1), encoded by gnl_DSMZ_unitig_0_quiver_consensus_2879521_2878382.
- H2O + NAD + 3alpha,7alpha-Dihydroxy-5beta-cholestan-26-al <=> 2 H+ + NADH + 3alpha,7alpha-Dihydroxy-5beta-cholestanate in the cytosol. 3alpha,7alpha-Dihydroxy-5beta-cholestan-26-al:NAD+ oxidoreductase (EC 1.2.1.3, 1.1.1.70), encoded by gnl_DSMZ_unitig_0_quiver_consensus_1021411_1022826 or gnl_DSMZ_unitig_0_quiver_consensus_1032980_1034398 or gnl_DSMZ_unitig_0_quiver_consensus_1567961_1566486 or gnl_DSMZ_unitig_0_quiver_consensus_2879809_2881311 or gnl_DSMZ_unitig_0_quiver_consensus_3071914_3070475.
- NAD + 3,4-Dihydroxyphenylethyleneglycol <=> H+ + NADH + 3,4-Dihydroxymandelaldehyde in the cytosol. 3,4-Dihydroxyphenylethyleneglycol:NAD+ oxidoreductase (EC 1.1.1.1), encoded by gnl_DSMZ_unitig_0_quiver_consensus_2879521_2878382.
- H2O + NAD + 3,4-Dihydroxymandelaldehyde <=> 2 H+ + NADH + Dihydroxymandelic acid in the cytosol. 3,4-Dihydroxymandelaldehyde:NAD+ oxidoreductase (EC 1.2.1.5), encoded by gnl_DSMZ_unitig_0_quiver_consensus_1021363_1022832 or gnl_DSMZ_unitig_0_quiver_consensus_1032980_1034398 or gnl_DSMZ_unitig_0_quiver_consensus_1567961_1566486 or gnl_DSMZ_unitig_0_quiver_consensus_2459042_2457567 or gnl_DSMZ_unitig_0_quiver_consensus_2879809_2881311 or gnl_DSMZ_unitig_0_quiver_consensus_3071914_3070475.
- H2O + NAD + 3-Methoxy-4-hydroxyphenylglycolaldehyde <=> 2 H+ + NADH + Vanillylmandelic acid in the cytosol. 3-Methoxy-4-hydroxyphenylglycolaldehyde:NAD+ oxidoreductase (EC 1.2.1.5), encoded by gnl_DSMZ_unitig_0_quiver_consensus_1021363_1022832 or gnl_DSMZ_unitig_0_quiver_consensus_1032980_1034398 or gnl_DSMZ_unitig_0_quiver_consensus_1567961_1566486 or gnl_DSMZ_unitig_0_quiver_consensus_2459042_2457567 or gnl_DSMZ_unitig_0_quiver_consensus_2879809_2881311 or gnl_DSMZ_unitig_0_quiver_consensus_3071914_3070475.
- H2O + NAD + 5-Hydroxyindoleacetaldehyde <=> 2 H+ + NADH + 5-Hydroxyindoleacetate in the cytosol. 5-Hydroxyindoleacetaldehyde:NAD+ oxidoreductase (EC 1.2.1.3, 1.1.1.70), encoded by gnl_DSMZ_unitig_0_quiver_consensus_1021411_1022826 or gnl_DSMZ_unitig_0_quiver_consensus_1032980_1034398 or gnl_DSMZ_unitig_0_quiver_consensus_1567961_1566486 or gnl_DSMZ_unitig_0_quiver_consensus_2879809_2881311 or gnl_DSMZ_unitig_0_quiver_consensus_3071914_3070475.
- H2O + NAD + N4-Acetylaminobutanal <=> 2 H+ + NADH + 4-Acetamidobutanoate in the cytosol. N4-Acetylaminobutanal:NAD+ oxidoreductase (EC 1.2.1.3, 1.1.1.70), encoded by gnl_DSMZ_unitig_0_quiver_consensus_1021411_1022826 or gnl_DSMZ_unitig_0_quiver_consensus_1032980_1034398 or gnl_DSMZ_unitig_0_quiver_consensus_1567961_1566486 or gnl_DSMZ_unitig_0_quiver_consensus_2879809_2881311 or gnl_DSMZ_unitig_0_quiver_consensus_3071914_3070475.
- H2O + NAD + 2-Chloroethanal <=> 2 H+ + NADH + Chloroacetic acid in the cytosol. Chloroacetaldehyde:NAD+ oxidoreductase (EC 1.2.1.3, 1.1.1.70), encoded by gnl_DSMZ_unitig_0_quiver_consensus_1021411_1022826 or gnl_DSMZ_unitig_0_quiver_consensus_1032980_1034398 or gnl_DSMZ_unitig_0_quiver_consensus_1567961_1566486 or gnl_DSMZ_unitig_0_quiver_consensus_2879809_2881311 or gnl_DSMZ_unitig_0_quiver_consensus_3071914_3070475.
- NAD + Isoamyl alcohol <=> H+ + NADH + 3-Methylbutanal in the cytosol. 3-Methylbutanol:NAD(P) oxidoreductase (EC 1.1.1.1), encoded by gnl_DSMZ_unitig_0_quiver_consensus_2879521_2878382.
- H2O + NAD + Perillaldehyde <=> 2 H+ + NADH + Perillic acid in the cytosol. Aldehyde:NAD+ oxidoreductase (EC 1.2.1.3, 1.1.1.70), encoded by gnl_DSMZ_unitig_0_quiver_consensus_1021411_1022826 or gnl_DSMZ_unitig_0_quiver_consensus_1032980_1034398 or gnl_DSMZ_unitig_0_quiver_consensus_1567961_1566486 or gnl_DSMZ_unitig_0_quiver_consensus_2879809_2881311 or gnl_DSMZ_unitig_0_quiver_consensus_3071914_3070475.
- NAD + 1-Naphthalenemethanol <=> H+ + NADH + 1-Naphthaldehyde in the cytosol. 1-hydroxymethylnaphthalene:NAD+ oxidoreductase (EC 1.1.1.1), encoded by gnl_DSMZ_unitig_0_quiver_consensus_2879521_2878382.
- NAD + (2-Naphthyl)methanol <=> H+ + NADH + 2-Naphthaldehyde in the cytosol. (2-naphthyl)methanol:NAD+ oxidoreductase (EC 1.1.1.1), encoded by gnl_DSMZ_unitig_0_quiver_consensus_2879521_2878382.
- H+ + NADPH + (2E)-Hexenoyl-CoA => NADP + Hexanoyl-CoA in the cytosol. trans-Hex-2-enoyl-CoA reductase (EC 1.3.1.8), encoded by gnl_DSMZ_unitig_0_quiver_consensus_2304169_2303027.
- H+ + NADH + Chloral hydrate => H2O + NAD + Trichloroethanol in the cytosol. Trichloroethanol:NAD+ oxidoreductase (EC 1.1.1.1), encoded by gnl_DSMZ_unitig_0_quiver_consensus_2879521_2878382.
- ATP + CoA + fa1 => PPi + AMP + fa1coa in the cytosol. FACOAL140(ISO) (EC 6.2.1.3), encoded by gnl_DSMZ_unitig_0_quiver_consensus_1199479_1197977 or gnl_DSMZ_unitig_0_quiver_consensus_1282971_1281625 or gnl_DSMZ_unitig_0_quiver_consensus_502272_503708 or gnl_DSMZ_unitig_0_quiver_consensus_905766_904294.
- ATP + CoA + fa4 => PPi + AMP + fa4coa in the cytosol. FACOAL150(anteiso) (EC 6.2.1.3), encoded by gnl_DSMZ_unitig_0_quiver_consensus_1199479_1197977 or gnl_DSMZ_unitig_0_quiver_consensus_1282971_1281625 or gnl_DSMZ_unitig_0_quiver_consensus_502272_503708 or gnl_DSMZ_unitig_0_quiver_consensus_905766_904294.
- ATP + CoA + fa3 => PPi + AMP + fa3coa in the cytosol. FACOAL150(ISO) (EC 6.2.1.3), encoded by gnl_DSMZ_unitig_0_quiver_consensus_1199479_1197977 or gnl_DSMZ_unitig_0_quiver_consensus_1282971_1281625 or gnl_DSMZ_unitig_0_quiver_consensus_502272_503708 or gnl_DSMZ_unitig_0_quiver_consensus_905766_904294.
- ATP + CoA + fa6 => PPi + AMP + fa6coa in the cytosol. FACOAL160(ISO) (EC 6.2.1.3), encoded by gnl_DSMZ_unitig_0_quiver_consensus_1199479_1197977 or gnl_DSMZ_unitig_0_quiver_consensus_1282971_1281625 or gnl_DSMZ_unitig_0_quiver_consensus_502272_503708 or gnl_DSMZ_unitig_0_quiver_consensus_905766_904294.
- ATP + CoA + fa12 => PPi + AMP + fa12coa in the cytosol. FACOAL170(anteiso) (EC 6.2.1.3), encoded by gnl_DSMZ_unitig_0_quiver_consensus_1199479_1197977 or gnl_DSMZ_unitig_0_quiver_consensus_1282971_1281625 or gnl_DSMZ_unitig_0_quiver_consensus_502272_503708 or gnl_DSMZ_unitig_0_quiver_consensus_905766_904294.
- ATP + CoA + fa11 => PPi + AMP + fa11coa in the cytosol. FACOAL170(ISO) (EC 6.2.1.3), encoded by gnl_DSMZ_unitig_0_quiver_consensus_1199479_1197977 or gnl_DSMZ_unitig_0_quiver_consensus_1282971_1281625 or gnl_DSMZ_unitig_0_quiver_consensus_502272_503708 or gnl_DSMZ_unitig_0_quiver_consensus_905766_904294.
- ATP + CoA + Myristic acid => PPi + H+ + AMP + Myristoyl-CoA in the cytosol. acyl-coenzyme A ligase (EC 6.2.1.3), encoded by gnl_DSMZ_unitig_0_quiver_consensus_1199479_1197977 or gnl_DSMZ_unitig_0_quiver_consensus_1282971_1281625 or gnl_DSMZ_unitig_0_quiver_consensus_502272_503708 or gnl_DSMZ_unitig_0_quiver_consensus_905766_904294.
- ATP [cytosol] + CoA [cytosol] + H+ [extracellular space] + Decanoate [extracellular space] => PPi [cytosol] + 2 H+ [cytosol] + AMP [cytosol] + Decanoyl-CoA [cytosol]. fatty-acid-CoA ligase (decanoate transport via vectoral Co-A coupling) (EC 6.2.1.3), encoded by gnl_DSMZ_unitig_0_quiver_consensus_1199479_1197977 or gnl_DSMZ_unitig_0_quiver_consensus_1282971_1281625 or gnl_DSMZ_unitig_0_quiver_consensus_502272_503708 or gnl_DSMZ_unitig_0_quiver_consensus_905766_904294.
- ATP [cytosol] + CoA [cytosol] + H+ [extracellular space] + ddca [extracellular space] => PPi [cytosol] + 2 H+ [cytosol] + AMP [cytosol] + Lauroyl-CoA [cytosol]. fatty-acid-CoA ligase (dodecanoate transport via vectoral Co-A coupling) (EC 6.2.1.3), encoded by gnl_DSMZ_unitig_0_quiver_consensus_1199479_1197977 or gnl_DSMZ_unitig_0_quiver_consensus_1282971_1281625 or gnl_DSMZ_unitig_0_quiver_consensus_502272_503708 or gnl_DSMZ_unitig_0_quiver_consensus_905766_904294.
- ATP [cytosol] + CoA [cytosol] + H+ [extracellular space] + Myristic acid [extracellular space] => PPi [cytosol] + 2 H+ [cytosol] + AMP [cytosol] + Myristoyl-CoA [cytosol]. fatty-acid-CoA ligase (tetradecanoate transport via vectoral Co-A coupling) (EC 6.2.1.3), encoded by gnl_DSMZ_unitig_0_quiver_consensus_1199479_1197977 or gnl_DSMZ_unitig_0_quiver_consensus_1282971_1281625 or gnl_DSMZ_unitig_0_quiver_consensus_502272_503708 or gnl_DSMZ_unitig_0_quiver_consensus_905766_904294.
- ATP [cytosol] + CoA [cytosol] + H+ [extracellular space] + tetradecenoate [extracellular space] => PPi [cytosol] + H+ [cytosol] + AMP [cytosol] + Tetradecenoyl-CoA [cytosol]. fatty-acid-CoA ligase (tetradecenoate transport via vectoral Co-A coupling) (EC 6.2.1.3), encoded by gnl_DSMZ_unitig_0_quiver_consensus_1199479_1197977 or gnl_DSMZ_unitig_0_quiver_consensus_1282971_1281625 or gnl_DSMZ_unitig_0_quiver_consensus_502272_503708 or gnl_DSMZ_unitig_0_quiver_consensus_905766_904294.
- ATP [cytosol] + CoA [cytosol] + H+ [extracellular space] + Palmitate [extracellular space] => PPi [cytosol] + 2 H+ [cytosol] + AMP [cytosol] + Palmitoyl-CoA [cytosol]. fatty-acid-CoA ligase (hexadecanoate transport via vectoral Co-A coupling) (EC 6.2.1.3), encoded by gnl_DSMZ_unitig_0_quiver_consensus_1199479_1197977 or gnl_DSMZ_unitig_0_quiver_consensus_1282971_1281625 or gnl_DSMZ_unitig_0_quiver_consensus_502272_503708 or gnl_DSMZ_unitig_0_quiver_consensus_905766_904294.
- ATP [cytosol] + CoA [cytosol] + H+ [extracellular space] + hexadecenoate [extracellular space] => PPi [cytosol] + H+ [cytosol] + AMP [cytosol] + Hexadecenoyl-CoA [cytosol]. fatty-acid-CoA ligase (hexadecenoate transport via vectoral Co-A coupling) (EC 6.2.1.3), encoded by gnl_DSMZ_unitig_0_quiver_consensus_1199479_1197977 or gnl_DSMZ_unitig_0_quiver_consensus_1282971_1281625 or gnl_DSMZ_unitig_0_quiver_consensus_502272_503708 or gnl_DSMZ_unitig_0_quiver_consensus_905766_904294.
- ATP [cytosol] + CoA [cytosol] + H+ [extracellular space] + ocdca [extracellular space] => PPi [cytosol] + 2 H+ [cytosol] + AMP [cytosol] + strcoa [cytosol]. fatty-acid-CoA ligase (octadecanoate transport via vectoral Co-A coupling) (EC 6.2.1.3), encoded by gnl_DSMZ_unitig_0_quiver_consensus_1199479_1197977 or gnl_DSMZ_unitig_0_quiver_consensus_1282971_1281625 or gnl_DSMZ_unitig_0_quiver_consensus_502272_503708 or gnl_DSMZ_unitig_0_quiver_consensus_905766_904294.
- ATP [cytosol] + CoA [cytosol] + H+ [extracellular space] + octadecenoate [extracellular space] => PPi [cytosol] + H+ [cytosol] + AMP [cytosol] + Octadecenoyl-CoA [cytosol]. fatty-acid-CoA ligase (octadecenoate transport via vectoral Co-A coupling) (EC 6.2.1.3), encoded by gnl_DSMZ_unitig_0_quiver_consensus_1199479_1197977 or gnl_DSMZ_unitig_0_quiver_consensus_1282971_1281625 or gnl_DSMZ_unitig_0_quiver_consensus_502272_503708 or gnl_DSMZ_unitig_0_quiver_consensus_905766_904294.
- ATP [cytosol] + CoA [cytosol] + H+ [extracellular space] + Hexanoate [extracellular space] => PPi [cytosol] + 2 H+ [cytosol] + AMP [cytosol] + Hexanoyl-CoA [cytosol]. fatty-acid-CoA ligase (hexanoate transport via vectoral Co-A coupling) (EC 6.2.1.3), encoded by gnl_DSMZ_unitig_0_quiver_consensus_1199479_1197977 or gnl_DSMZ_unitig_0_quiver_consensus_1282971_1281625 or gnl_DSMZ_unitig_0_quiver_consensus_502272_503708 or gnl_DSMZ_unitig_0_quiver_consensus_905766_904294.
- ATP [cytosol] + CoA [cytosol] + H+ [extracellular space] + octanoate [extracellular space] => PPi [cytosol] + 2 H+ [cytosol] + AMP [cytosol] + Octanoyl-CoA [cytosol]. fatty-acid-CoA ligase (octanoate transport via vectoral Co-A coupling) (EC 6.2.1.3), encoded by gnl_DSMZ_unitig_0_quiver_consensus_1199479_1197977 or gnl_DSMZ_unitig_0_quiver_consensus_1282971_1281625 or gnl_DSMZ_unitig_0_quiver_consensus_502272_503708 or gnl_DSMZ_unitig_0_quiver_consensus_905766_904294.
- ATP + CoA + octadecynoate => PPi + AMP + Octadecynoyl-CoA in the cytosol. fatty-acid--CoA ligase (octadecynoate) (EC 6.2.1.3), encoded by gnl_DSMZ_unitig_0_quiver_consensus_1199479_1197977 or gnl_DSMZ_unitig_0_quiver_consensus_1282971_1281625 or gnl_DSMZ_unitig_0_quiver_consensus_502272_503708 or gnl_DSMZ_unitig_0_quiver_consensus_905766_904294.
- ATP + CoA + ocdca => PPi + H+ + AMP + strcoa in the cytosol. acyl-coenzyme A ligase (EC 6.2.1.3), encoded by gnl_DSMZ_unitig_0_quiver_consensus_1199479_1197977 or gnl_DSMZ_unitig_0_quiver_consensus_1282971_1281625 or gnl_DSMZ_unitig_0_quiver_consensus_502272_503708 or gnl_DSMZ_unitig_0_quiver_consensus_905766_904294.
- ATP + CoA + ddca => PPi + H+ + AMP + Lauroyl-CoA in the cytosol. acyl-coenzyme A ligase (EC 6.2.1.3), encoded by gnl_DSMZ_unitig_0_quiver_consensus_1199479_1197977 or gnl_DSMZ_unitig_0_quiver_consensus_1282971_1281625 or gnl_DSMZ_unitig_0_quiver_consensus_502272_503708 or gnl_DSMZ_unitig_0_quiver_consensus_905766_904294.
- ATP + CoA + Decanoate => PPi + H+ + AMP + Decanoyl-CoA in the cytosol. fatty-acid--CoA ligase (decanoate), peroxisomal (EC 6.2.1.3), encoded by gnl_DSMZ_unitig_0_quiver_consensus_1199479_1197977 or gnl_DSMZ_unitig_0_quiver_consensus_1282971_1281625 or gnl_DSMZ_unitig_0_quiver_consensus_502272_503708 or gnl_DSMZ_unitig_0_quiver_consensus_905766_904294.
- H2O + NAD + octanal <=> 2 H+ + NADH + octanoate in the cytosol. 1-octanal dehydrogenase (NAD+) (EC 1.2.1.3, 1.1.1.70), encoded by gnl_DSMZ_unitig_0_quiver_consensus_1021411_1022826 or gnl_DSMZ_unitig_0_quiver_consensus_1032980_1034398 or gnl_DSMZ_unitig_0_quiver_consensus_1567961_1566486 or gnl_DSMZ_unitig_0_quiver_consensus_2879809_2881311 or gnl_DSMZ_unitig_0_quiver_consensus_3071914_3070475.
- ATP + CoA + octanoate => PPi + H+ + AMP + Octanoyl-CoA in the cytosol. octanoyl-CoA ligase (EC 6.2.1.3), encoded by gnl_DSMZ_unitig_0_quiver_consensus_1199479_1197977 or gnl_DSMZ_unitig_0_quiver_consensus_1282971_1281625 or gnl_DSMZ_unitig_0_quiver_consensus_502272_503708 or gnl_DSMZ_unitig_0_quiver_consensus_905766_904294.
- H2O + NAD + 1-Octanal <=> 2 H+ + NADH + octanoate in the cytosol. fatty aldehyde dehydrogenase (EC 1.2.1.3, 1.1.1.70), encoded by gnl_DSMZ_unitig_0_quiver_consensus_1021411_1022826 or gnl_DSMZ_unitig_0_quiver_consensus_1032980_1034398 or gnl_DSMZ_unitig_0_quiver_consensus_1567961_1566486 or gnl_DSMZ_unitig_0_quiver_consensus_2879809_2881311 or gnl_DSMZ_unitig_0_quiver_consensus_3071914_3070475.
- ATP + CoA + Fatty acid (Iso-C16:1) <=> PPi + H+ + AMP + Iso-C16:1 CoA in the cytosol. fatty-acid--CoA ligase (Iso-C16:1) (EC 6.2.1.3), encoded by gnl_DSMZ_unitig_0_quiver_consensus_1199479_1197977 or gnl_DSMZ_unitig_0_quiver_consensus_1282971_1281625 or gnl_DSMZ_unitig_0_quiver_consensus_502272_503708 or gnl_DSMZ_unitig_0_quiver_consensus_905766_904294.
- ATP + CoA + Fatty acid (Anteiso-C17:1) <=> PPi + H+ + AMP + Anteiso-C17:1 CoA in the cytosol. fatty-acid--CoA ligase (anteiso-C17:1) (EC 6.2.1.3), encoded by gnl_DSMZ_unitig_0_quiver_consensus_1199479_1197977 or gnl_DSMZ_unitig_0_quiver_consensus_1282971_1281625 or gnl_DSMZ_unitig_0_quiver_consensus_502272_503708 or gnl_DSMZ_unitig_0_quiver_consensus_905766_904294.
- ATP + CoA + Fatty acid (Iso-C17:1) <=> PPi + H+ + AMP + Iso-C17:1 CoA in the cytosol. fatty-acid--CoA ligase (Iso-C17:1) (EC 6.2.1.3), encoded by gnl_DSMZ_unitig_0_quiver_consensus_1199479_1197977 or gnl_DSMZ_unitig_0_quiver_consensus_1282971_1281625 or gnl_DSMZ_unitig_0_quiver_consensus_502272_503708 or gnl_DSMZ_unitig_0_quiver_consensus_905766_904294.
- ATP + CoA + fa1 => PPi + AMP + Iso-C14:0 CoA in the cytosol. fatty-acid--CoA ligase (Iso-C14:0) (EC 6.2.1.3), encoded by gnl_DSMZ_unitig_0_quiver_consensus_1199479_1197977 or gnl_DSMZ_unitig_0_quiver_consensus_1282971_1281625 or gnl_DSMZ_unitig_0_quiver_consensus_502272_503708 or gnl_DSMZ_unitig_0_quiver_consensus_905766_904294.
- ATP + CoA + fa4 => PPi + AMP + Anteiso-C15:0 CoA in the cytosol. fatty-acid--CoA ligase (anteiso-C15:0) (EC 6.2.1.3), encoded by gnl_DSMZ_unitig_0_quiver_consensus_1199479_1197977 or gnl_DSMZ_unitig_0_quiver_consensus_1282971_1281625 or gnl_DSMZ_unitig_0_quiver_consensus_502272_503708 or gnl_DSMZ_unitig_0_quiver_consensus_905766_904294.
- ATP + CoA + fa3 => PPi + AMP + Iso-C15:0 CoA in the cytosol. fatty-acid--CoA ligase (Iso-C15:0) (EC 6.2.1.3), encoded by gnl_DSMZ_unitig_0_quiver_consensus_1199479_1197977 or gnl_DSMZ_unitig_0_quiver_consensus_1282971_1281625 or gnl_DSMZ_unitig_0_quiver_consensus_502272_503708 or gnl_DSMZ_unitig_0_quiver_consensus_905766_904294.
- ATP + CoA + fa6 => PPi + AMP + Iso-C16:0 CoA in the cytosol. fatty-acid--CoA ligase (Iso-C16:0) (EC 6.2.1.3), encoded by gnl_DSMZ_unitig_0_quiver_consensus_1199479_1197977 or gnl_DSMZ_unitig_0_quiver_consensus_1282971_1281625 or gnl_DSMZ_unitig_0_quiver_consensus_502272_503708 or gnl_DSMZ_unitig_0_quiver_consensus_905766_904294.
- ATP + CoA + fa11 => PPi + AMP + Iso-C17:0 CoA in the cytosol. fatty-acid--CoA ligase (Iso-C17:0) (EC 6.2.1.3), encoded by gnl_DSMZ_unitig_0_quiver_consensus_1199479_1197977 or gnl_DSMZ_unitig_0_quiver_consensus_1282971_1281625 or gnl_DSMZ_unitig_0_quiver_consensus_502272_503708 or gnl_DSMZ_unitig_0_quiver_consensus_905766_904294.
- H+ + NADH + Aldophosphamide <=> NAD + Alcophosphamide in the cytosol. alcophosphamide:NAD+ oxidoreductase (EC 1.1.1.1), encoded by gnl_DSMZ_unitig_0_quiver_consensus_2879521_2878382.
- NAD + 2-Phenyl-1,3-propanediol monocarbamate <=> H+ + NADH + 3-Carbamoyl-2-phenylpropionaldehyde in the cytosol. 2-phenyl-1,3-propanediol monocarbamate:NAD+ oxidoreductase (EC 1.1.1.1), encoded by gnl_DSMZ_unitig_0_quiver_consensus_2879521_2878382.
- NAD + 4-Hydroxy-5-phenyltetrahydro-1,3-oxazin-2-one <=> H+ + NADH + 5-Phenyl-1,3-oxazinane-2,4-dione in the cytosol. 4-hydroxy-5-phenyltetrahydro-1,3-oxazin-2-one:NAD+ oxidoreductase (EC 1.1.1.1), encoded by gnl_DSMZ_unitig_0_quiver_consensus_2879521_2878382.
- ATP + CoA + Oleate => PPi + H+ + AMP + cis-octadec-9-enoyl-coa in the cytosol. acyl coa transferase (c18:1(c9)) (EC 6.2.1.3), encoded by gnl_DSMZ_unitig_0_quiver_consensus_1199479_1197977 or gnl_DSMZ_unitig_0_quiver_consensus_1282971_1281625 or gnl_DSMZ_unitig_0_quiver_consensus_502272_503708 or gnl_DSMZ_unitig_0_quiver_consensus_905766_904294.
- NAD + trans-3-Chloro-2-propene-1-ol <=> H+ + NADH + 3-Chloroallyl aldehyde in the cytosol. trans-3-Chloro-2-propene-1-ol:NAD+ oxidoreductase (EC 1.1.1.1), encoded by gnl_DSMZ_unitig_0_quiver_consensus_2879521_2878382.
- NAD + cis-3-Chloro-2-propene-1-ol <=> H+ + NADH + cis-3-Chloroallyl aldehyde in the cytosol. cis-3-Chloro-2-propene-1-ol:NAD+ oxidoreductase (EC 1.1.1.1), encoded by gnl_DSMZ_unitig_0_quiver_consensus_2879521_2878382.
- H2O + NAD + 3-Butyn-1-al <=> 2 H+ + NADH + 3-Butynoate in the cytosol. 3-Butyn-1-al:NAD+ oxidoreductase (EC 1.2.1.3, 1.1.1.70), encoded by gnl_DSMZ_unitig_0_quiver_consensus_1021411_1022826 or gnl_DSMZ_unitig_0_quiver_consensus_1032980_1034398 or gnl_DSMZ_unitig_0_quiver_consensus_1567961_1566486 or gnl_DSMZ_unitig_0_quiver_consensus_2879809_2881311 or gnl_DSMZ_unitig_0_quiver_consensus_3071914_3070475.

Genes: gnl_DSMZ_unitig_0_quiver_consensus_1021411_1022826, gnl_DSMZ_unitig_0_quiver_consensus_1032980_1034398, gnl_DSMZ_unitig_0_quiver_consensus_1567961_1566486, gnl_DSMZ_unitig_0_quiver_consensus_2459018_2457528, gnl_DSMZ_unitig_0_quiver_consensus_2879809_2881311, gnl_DSMZ_unitig_0_quiver_consensus_3071914_3070475, gnl_DSMZ_unitig_0_quiver_consensus_3193510_3192083, gnl_DSMZ_unitig_0_quiver_consensus_1021363_1022832, gnl_DSMZ_unitig_0_quiver_consensus_2459042_2457567, gnl_DSMZ_unitig_0_quiver_consensus_2879521_2878382, gnl_DSMZ_unitig_0_quiver_consensus_1021417_1022817, gnl_DSMZ_unitig_0_quiver_consensus_3015558_3014731, gnl_DSMZ_unitig_0_quiver_consensus_3145534_3146394, gnl_DSMZ_unitig_0_quiver_consensus_1199479_1197977, gnl_DSMZ_unitig_0_quiver_consensus_1282971_1281625, gnl_DSMZ_unitig_0_quiver_consensus_502272_503708, gnl_DSMZ_unitig_0_quiver_consensus_905766_904294, gnl_DSMZ_unitig_0_quiver_consensus_2304169_2303027, gnl_DSMZ_unitig_0_quiver_consensus_251566_252099, gnl_DSMZ_unitig_0_quiver_consensus_2871294_2872535, gnl_DSMZ_unitig_0_quiver_consensus_1032977_1034404, gnl_DSMZ_unitig_0_quiver_consensus_1567967_1566525